A KEGG organism pathway
Organism: Aliarcobacter faecis (Prokaryotes > Bacteria > Campylobacterota > Aliarcobacter) (part 6 of 6)
Genes are placed on KEGG's reference pathway by orthology. The organism may not use every step.

[Further reactions]
- UDP-N-acetylmuramoyl-L-alanyl-D-glutamyl-6-carboxy-L-lysyl-D-alanyl-D-alanine <=> Undecaprenyl-diphospho-N-acetylmuramoyl-L-alanyl-D-glutamyl-meso-2,6-diaminopimeloyl-D-alanyl-D-alanine. UDP-N-acetylmuramoyl-L-alanyl-D-glutamyl-6-carboxy-L-lysyl-D-alanyl-D-alanine + di-trans,poly-cis-Undecaprenyl phosphate <=> UMP + Undecaprenyl-diphospho-N-acetylmuramoyl-L-alanyl-D-glutamyl-meso-2,6-diaminopimeloyl-D-alanyl-D-alanine (R05630, EC 2.7.8.13). Catalysed by phospho-N-acetylmuramoyl-pentapeptide-transferase: mraY (AFAEC_0315).
- Undecaprenyl-diphospho-N-acetylmuramoyl-L-alanyl-D-glutamyl-meso-2,6-diaminopimeloyl-D-alanyl-D-alanine <=> Undecaprenyl-diphospho-N-acetylmuramoyl-(N-acetylglucosamine)-L-alanyl-D-glutamyl-meso-2,6-diaminopimeloyl-D-alanyl-D-alanine. Undecaprenyl-diphospho-N-acetylmuramoyl-L-alanyl-D-glutamyl-meso-2,6-diaminopimeloyl-D-alanyl-D-alanine + UDP-N-acetyl-alpha-D-glucosamine <=> Undecaprenyl-diphospho-N-acetylmuramoyl-(N-acetylglucosamine)-L-alanyl-D-glutamyl-meso-2,6-diaminopimeloyl-D-alanyl-D-alanine + UDP (R05032, EC 2.4.1.227). Catalysed by UDP-N-acetylglucosamine--N-acetylmuramyl-(pentapeptide) pyrophosphoryl-undecaprenol N-acetylglucosamine transferase: murG (AFAEC_0305).
- O-Succinyl-L-homoserine <=> 2-Oxobutanoate. O-Succinyl-L-homoserine + H2O <=> 2-Oxobutanoate + Succinate + Ammonia (R00999, EC 2.5.1.48). Catalysed by cystathionine gamma-synthase: AFAEC_1746.
- O-Succinyl-L-homoserine <=> L-Homocysteine. O-Succinyl-L-homoserine + Hydrogen sulfide <=> L-Homocysteine + Succinate (R01288, EC 2.5.1.48). Catalysed by cystathionine gamma-synthase: AFAEC_1746.
- 3-Hydroxyanthranilate <=> Cinnavalininate. 2 3-Hydroxyanthranilate + 4 Oxygen <=> Cinnavalininate + 2 Superoxide + 2 Hydrogen peroxide + 2 H+ (R02670, EC 1.11.1.6). Catalysed by catalase: katA (AFAEC_0723).
- Nicotinate D-ribonucleotide <=> Nicotinate D-ribonucleoside. Nicotinate D-ribonucleotide + H2O <=> Nicotinate D-ribonucleoside + Orthophosphate (R03346, EC 3.1.3.5). Catalysed by 5'/3'-nucleotidase: umpG.
- NAD+ <=> NADP+. ATP + NAD+ <=> ADP + NADP+ (R00104, EC 2.7.1.23). Catalysed by NAD+ kinase: ppnK (AFAEC_0346).
- dGDP <=> dGTP. dGTP + Pyruvate <=> dGDP + Phosphoenolpyruvate (R01858, EC 2.7.1.40). Catalysed by pyruvate kinase: pykF.
- dGDP <=> dGMP. ATP + dGMP <=> ADP + dGDP (R02090, EC 2.7.4.8). Catalysed by guanylate kinase: gmk.
- L-Alanine <=> D-Alanine (R00401, EC 5.1.1.1). Catalysed by alanine racemase: alr (AFAEC_1329).
- 2,3-Dihydroxytoluene <=> 2-Hydroxy-6-keto-2,4-heptadienoate. 2,3-Dihydroxytoluene + Oxygen <=> 2-Hydroxy-6-keto-2,4-heptadienoate (R04089, EC 1.13.11.2). Catalysed by catechol 2,3-dioxygenase: dmpB.
- Formate <=> CO2. Formate + NAD+ <=> H+ + CO2 + NADH (R00519, EC 1.17.1.9). Catalysed by formate dehydrogenase major subunit: fdhN (AFAEC_0803); formate dehydrogenase iron-sulfur subunit: fdhGIII (AFAEC_0804).
- Indole <=> L-Tryptophan. L-Serine + Indole <=> L-Tryptophan + H2O (R00674, EC 4.2.1.20). Catalysed by tryptophan synthase alpha chain: trpA; tryptophan synthase beta chain: trpB1, trpB2.
- Pyridoxal phosphate <=> Pyridoxamine phosphate. Pyridoxamine phosphate + H2O + Oxygen <=> Pyridoxal phosphate + Ammonia + Hydrogen peroxide (R00277, EC 1.4.3.5). Catalysed by pyridoxamine 5'-phosphate oxidase: pdxH.
- O-Phospho-L-serine <=> L-Cysteine. O-Phospho-L-serine + Hydrogen sulfide <=> L-Cysteine + Orthophosphate (R07274, EC 2.5.1.47). Catalysed by cysteine synthase: cysK1, cysK3.
- Thiamine <=> 5-(2-Hydroxyethyl)-4-methylthiazole + 4-Amino-5-hydroxymethyl-2-methylpyrimidine. Thiamine + H2O <=> 4-Amino-5-hydroxymethyl-2-methylpyrimidine + 5-(2-Hydroxyethyl)-4-methylthiazole + H+ (R02133, EC 3.5.99.2). Catalysed by thiaminase (transcriptional activator TenA): AFAEC_2143.
- 4-Amino-5-aminomethyl-2-methylpyrimidine <=> 4-Amino-5-hydroxymethyl-2-methylpyrimidine. 4-Amino-5-aminomethyl-2-methylpyrimidine + H2O <=> 4-Amino-5-hydroxymethyl-2-methylpyrimidine + Ammonia (R09993, EC 3.5.99.2). Catalysed by thiaminase (transcriptional activator TenA): AFAEC_2143.
- Thymine <=> Thymidine. Thymidine + Orthophosphate <=> Thymine + 2-Deoxy-D-ribose 1-phosphate (R01570, EC 2.4.2.2). Catalysed by purine/pyrimidine-nucleoside phosphorylase: AFAEC_0946, AFAEC_1520.
- dTTP <=> dTMP. dTTP + H2O <=> dTMP + Diphosphate (R11323, EC 3.6.1.-). Catalysed by nucleoside triphosphate pyrophosphatase: maf.
- Thymidine <=> dTMP. dTMP + H2O <=> Thymidine + Orthophosphate (R01569, EC 3.1.3.5). Catalysed by 5'/3'-nucleotidase: umpG.
- Toluene <=> o-Cresol. Toluene + Oxygen + NADH + H+ <=> o-Cresol + NAD+ + H2O (R03560, EC 1.14.13.243). Catalysed by phenol/toluene 2-monooxygenase (NADH) P3/A3: dmpN; phenol/toluene 2-monooxygenase (NADH) P1/A1: dmpL; phenol/toluene 2-monooxygenase (NADH) P2/A2: dmpM; phenol/toluene 2-monooxygenase (NADH) P4/A4: dmpO; phenol/toluene 2-monooxygenase (NADH) P5/A5: dmpP; phenol/toluene 2-monooxygenase (NADH) P0/A0: dmpK.
- o-Cresol <=> 2,3-Dihydroxytoluene. o-Cresol + Oxygen + NADH + H+ <=> 2,3-Dihydroxytoluene + NAD+ + H2O (R03608, EC 1.14.13.243). Catalysed by phenol/toluene 2-monooxygenase (NADH) P3/A3: dmpN; phenol/toluene 2-monooxygenase (NADH) P1/A1: dmpL; phenol/toluene 2-monooxygenase (NADH) P2/A2: dmpM; phenol/toluene 2-monooxygenase (NADH) P4/A4: dmpO; phenol/toluene 2-monooxygenase (NADH) P5/A5: dmpP; phenol/toluene 2-monooxygenase (NADH) P0/A0: dmpK.
- 7,8-Diaminononanoate <=> 8-Amino-7-(carboxyamino)nonanoate. 7,8-Diaminononanoate + CO2 <=> 8-Amino-7-(carboxyamino)nonanoate (R12933, EC 6.3.3.3). Catalysed by dethiobiotin synthetase: bioD.
- Biotin <=> Biotinyl-5'-AMP. ATP + Biotin <=> Diphosphate + Biotinyl-5'-AMP (R01074, EC 6.3.4.15). Catalysed by BirA family transcriptional regulator, biotin operon repressor / biotin---[acetyl-CoA-carboxylase] ligase: birA (AFAEC_1678).
- Biotinyl-5'-AMP <=> Holo-[carboxylase]. Biotinyl-5'-AMP + Apo-[carboxylase] <=> AMP + Holo-[carboxylase] (R05145, EC 6.3.4.15). Catalysed by BirA family transcriptional regulator, biotin operon repressor / biotin---[acetyl-CoA-carboxylase] ligase: birA.
- HCO3- <=> CO2. HCO3- + H+ <=> CO2 + H2O (R10092, EC 4.2.1.1). Catalysed by carbonic anhydrase: canB (AFAEC_1991); carbonic anhydrase: AFAEC_1089.
- O-Acetyl-L-serine <=> S-Sulfo-L-cysteine. O-Acetyl-L-serine + Thiosulfate <=> S-Sulfo-L-cysteine + Acetate (R03132, EC 2.5.1.144). Catalysed by S-sulfo-L-cysteine synthase (O-acetyl-L-serine-dependent): cysK2 (AFAEC_2284).
- Reduced FMN <=> Prenylated FMNH2. Dimethylallyl phosphate + Reduced FMN <=> Prenylated FMNH2 + Orthophosphate (R11225, EC 2.5.1.129). Catalysed by flavin prenyltransferase: ubiX.
- Molybdoenzyme molybdenum cofactor <=> Guanylyl molybdenum cofactor. Molybdoenzyme molybdenum cofactor + GTP <=> Guanylyl molybdenum cofactor + Diphosphate (R11581, EC 2.7.7.77). Catalysed by molybdenum cofactor guanylyltransferase: mobA (AFAEC_2112).
- Propanoate <=> Propanoyl-CoA. ATP + Propanoate + CoA <=> AMP + Diphosphate + Propanoyl-CoA (R00925, EC 6.2.1.1). Catalysed by acetyl-CoA synthetase: AFAEC_0404.
- Propanoate <=> Propanoyl phosphate. ATP + Propanoate <=> ADP + Propanoyl phosphate (R01353, EC 2.7.2.1). Catalysed by acetate kinase: ackA1, ackA2.
- myo-Inositol 4-phosphate <=> myo-Inositol. myo-Inositol 4-phosphate + H2O <=> myo-Inositol + Orthophosphate (R01186, EC 3.1.3.25). Catalysed by myo-inositol-1(or 4)-monophosphatase: AFAEC_0453, suhB.
- Agmatine <=> N1-[(S)-3-amino-3-carboxypropyl]agmatine. N1-[(S)-3-amino-3-carboxypropyl]agmatine + NADP+ + H2O <=> Agmatine + L-Aspartate 4-semialdehyde + NADPH + H+ (R13291, EC 1.5.1.55). Catalysed by carboxyaminopropylagmatine dehydrogenase: AFAEC_0612.
- N1-[(S)-3-amino-3-carboxypropyl]agmatine <=> N1-(3-Aminopropyl)agmatine. N1-[(S)-3-amino-3-carboxypropyl]agmatine <=> N1-(3-Aminopropyl)agmatine + CO2 (R13284, EC 4.1.1.127). Catalysed by carboxyaminopropylagmatine decarboxylase: nspC (AFAEC_0613).
- 3'-Phosphoadenylyl sulfate <=> Adenylyl sulfate. 3'-Phosphoadenylyl sulfate + H2O <=> Adenylyl sulfate + Orthophosphate (R00508, EC 3.1.3.7). Catalysed by bifunctional oligoribonuclease and PAP phosphatase NrnA: nrnA (AFAEC_2014).
- sn-Glycerol 3-phosphate <=> Glycerone phosphate. sn-Glycerol 3-phosphate + NAD+ <=> Glycerone phosphate + NADH + H+ (R00842, EC 1.1.1.94). Catalysed by glycerol-3-phosphate dehydrogenase (NAD(P)+): gpsA (AFAEC_2231).
- sn-Glycerol 3-phosphate <=> Glycerone phosphate. sn-Glycerol 3-phosphate + NADP+ <=> Glycerone phosphate + NADPH + H+ (R00844, EC 1.1.1.94). Catalysed by glycerol-3-phosphate dehydrogenase (NAD(P)+): gpsA.
- sn-Glycerol 3-phosphate <=> 1-Acyl-sn-glycerol 3-phosphate. Acyl phosphate + sn-Glycerol 3-phosphate <=> 1-Acyl-sn-glycerol 3-phosphate + Orthophosphate (R12241, EC 2.3.1.275). Catalysed by acyl phosphate:glycerol-3-phosphate acyltransferase: plsY (AFAEC_2011).
- 1-Organyl-2-lyso-sn-glycero-3-phosphocholine <=> 1-Radyl-2-acyl-sn-glycero-3-phosphocholine. 1-Radyl-2-acyl-sn-glycero-3-phosphocholine + H2O <=> 1-Organyl-2-lyso-sn-glycero-3-phosphocholine + Carboxylate (R07387, EC 3.1.1.4). Catalysed by phospholipase A1/A2: pldA.
- 1,2-Diacyl-sn-glycerol <=> Phosphatidate. ATP + 1,2-Diacyl-sn-glycerol <=> ADP + Phosphatidate (R02240, EC 2.7.1.107). Catalysed by diacylglycerol kinase (ATP): dgkA (AFAEC_0459).
- CDP-diacylglycerol <=> Phosphatidylglycerophosphate. CDP-diacylglycerol + sn-Glycerol 3-phosphate <=> CMP + Phosphatidylglycerophosphate (R01801, EC 2.7.8.5). Catalysed by CDP-diacylglycerol---glycerol-3-phosphate 3-phosphatidyltransferase: pgsA (AFAEC_1437).
- Phosphatidylglycerophosphate <=> Phosphatidylglycerol. Phosphatidylglycerophosphate + H2O <=> Phosphatidylglycerol + Orthophosphate (R02029, EC 3.1.3.27). Catalysed by phosphatidylglycerophosphatase A: pgpA (AFAEC_2193).
- D-Glucose 6-phosphate <=> D-Fructose 6-phosphate (R00771, EC 5.3.1.9). Catalysed by glucose-6-phosphate isomerase: pgi.
- Cys-Gly <=> Glycine + L-Cysteine. Cys-Gly + H2O <=> L-Cysteine + Glycine (R00899, EC 3.4.11.1, 3.4.13.-). Catalysed by leucyl aminopeptidase: AFAEC_1546; dipeptidase D: pepD (AFAEC_1160).
- R-S-Cysteinylglycine <=> S-Substituted L-cysteine. R-S-Cysteinylglycine + H2O <=> S-Substituted L-cysteine + Glycine (R04951, EC 3.4.11.1, 3.4.13.-). Catalysed by leucyl aminopeptidase: AFAEC_1546; dipeptidase D: pepD.
- L-Fuculose 1-phosphate <=> Glycerone phosphate. L-Fuculose 1-phosphate <=> Glycerone phosphate + (S)-Lactaldehyde (R02262, EC 4.1.2.17). Catalysed by L-fuculose-phosphate aldolase: AFAEC_1256.
- Nitroalkane <=> Nitrite. Ethylnitronate + Oxygen + Reduced FMN <=> Acetaldehyde + Nitrite + FMN + H2O (R00025, EC 1.13.12.16). Catalysed by nitronate monooxygenase: npd (AFAEC_1567).
- L-Asparagine <=> L-Aspartate. L-Asparagine + H2O <=> L-Aspartate + Ammonia (R00485, EC 3.5.1.1). Catalysed by L-asparaginase: AFAEC_1658.
- L-Asparagine <=> L-Aspartate. ATP + L-Aspartate + L-Glutamine + H2O <=> AMP + Diphosphate + L-Asparagine + L-Glutamate (R00578, EC 6.3.5.4). Catalysed by asparagine synthase (glutamine-hydrolysing): asnBII (AFAEC_1303), asnB (AFAEC_2215).
- ITP <=> IMP. ITP + H2O <=> IMP + Diphosphate (R00720, EC 3.6.1.66). Catalysed by XTP/dITP diphosphohydrolase: AFAEC_1641.
- ITP <=> IDP. ATP + IDP <=> ADP + ITP (R00722, EC 2.7.4.6). Catalysed by nucleoside-diphosphate kinase: ndk.
- Butanal <=> Butanoyl-CoA. Butanal + CoA + NAD+ <=> Butanoyl-CoA + NADH + H+ (R01172, EC 1.2.1.10, 1.2.1.87). Catalysed by acetaldehyde/propanal dehydrogenase: dmpF.
- O-Acetyl-L-homoserine <=> L-Homocysteine. O-Acetyl-L-homoserine + Hydrogen sulfide <=> L-Homocysteine + Acetate (R01287, EC 2.5.1.49). Catalysed by O-acetylhomoserine (thiol)-lyase: metY.
- 2-Oxosuccinamate <=> Oxaloacetate. 2-Oxosuccinamate + H2O <=> Oxaloacetate + Ammonia (R00348, EC 3.5.1.3). Catalysed by omega-amidase: AFAEC_0543.
- Acyl-[acyl-carrier protein] <=> trans-2,3-Dehydroacyl-[acyl-carrier protein]. Acyl-[acyl-carrier protein] + NADP+ <=> trans-2,3-Dehydroacyl-[acyl-carrier protein] + NADPH + H+ (R01404, EC 1.3.1.10). Catalysed by enoyl-[acyl-carrier protein] reductase I: fabI.
- Deoxycytidine <=> dCMP. dCMP + H2O <=> Deoxycytidine + Orthophosphate (R01664, EC 3.1.3.5). Catalysed by 5'/3'-nucleotidase: umpG.
- Pyridoxal <=> Pyridoxamine. Pyridoxamine + H2O + Oxygen <=> Pyridoxal + Ammonia + Hydrogen peroxide (R01710, EC 1.4.3.5). Catalysed by pyridoxamine 5'-phosphate oxidase: pdxH.
- Pyridoxal <=> Pyridoxine. Pyridoxine + Oxygen <=> Pyridoxal + Hydrogen peroxide (R01711, EC 1.4.3.5). Catalysed by pyridoxamine 5'-phosphate oxidase: pdxH.
- (R)-S-Lactoylglutathione <=> (R)-Lactate. (R)-S-Lactoylglutathione + H2O <=> Glutathione + (R)-Lactate (R01736, EC 3.1.2.6). Catalysed by hydroxyacylglutathione hydrolase: AFAEC_1184.
- O-Acetyl-L-homoserine <=> L-Homoserine. Acetyl-CoA + L-Homoserine <=> CoA + O-Acetyl-L-homoserine (R01776, EC 2.3.1.31). Catalysed by homoserine O-acetyltransferase/O-succinyltransferase: metX.
- O-Acetyl-L-homoserine <=> L-Homocysteine. O-Acetyl-L-homoserine + Thiosulfate + Thioredoxin + H+ <=> L-Homocysteine + Sulfite + Thioredoxin disulfide + Acetate (R02026). Catalysed by cystathionine gamma-synthase: AFAEC_1746; O-acetylhomoserine (thiol)-lyase: metY.
- Arachidonate <=> Phosphatidylcholine. Phosphatidylcholine + H2O <=> 1-Acyl-sn-glycero-3-phosphocholine + Arachidonate (R01317, EC 3.1.1.4). Catalysed by phospholipase A1/A2: pldA.
- Nicotinamide-beta-riboside <=> Nicotinamide D-ribonucleotide. Nicotinamide D-ribonucleotide + H2O <=> Nicotinamide-beta-riboside + Orthophosphate (R02323, EC 3.1.3.5). Catalysed by 5'/3'-nucleotidase: umpG.
- Nicotinamide D-ribonucleotide <=> NAD+. ATP + Nicotinamide D-ribonucleotide <=> Diphosphate + NAD+ (R00137, EC 2.7.7.18). Catalysed by nicotinate-nucleotide adenylyltransferase: nadD_rsfS.
- Nicotinamide D-ribonucleotide <=> Nicotinate D-ribonucleotide. Nicotinamide D-ribonucleotide + H2O <=> Nicotinate D-ribonucleotide + Ammonia (R02322, EC 3.5.1.42). Catalysed by nicotinamide-nucleotide amidase: pncC (AFAEC_0668).
- Deoxyuridine <=> dUMP. dUMP + H2O <=> Deoxyuridine + Orthophosphate (R02102, EC 3.1.3.5). Catalysed by 5'/3'-nucleotidase: umpG.
- beta-D-Fructose 6-phosphate <=> alpha-D-Glucose 6-phosphate. alpha-D-Glucose 6-phosphate <=> beta-D-Fructose 6-phosphate (R02740, EC 5.3.1.9). Catalysed by glucose-6-phosphate isomerase: pgi.
- 3-Oxoacyl-[acyl-carrier protein] <=> (3R)-3-Hydroxyacyl-[acyl-carrier protein]. (3R)-3-Hydroxyacyl-[acyl-carrier protein] + NADP+ <=> 3-Oxoacyl-[acyl-carrier protein] + NADPH + H+ (R02767, EC 1.1.1.100). Catalysed by 3-oxoacyl-[acyl-carrier protein] reductase: AFAEC_0078, fabG.
- (3R)-3-Hydroxyacyl-[acyl-carrier protein] <=> trans-2,3-Dehydroacyl-[acyl-carrier protein]. (3R)-3-Hydroxyacyl-[acyl-carrier protein] <=> trans-2,3-Dehydroacyl-[acyl-carrier protein] + H2O (R10208, EC 4.2.1.59). Catalysed by 3-hydroxyacyl-[acyl-carrier-protein] dehydratase: fabZ.
- UDP-N-acetylmuramoyl-L-alanine <=> UDP-N-acetylmuramoyl-L-alanyl-D-glutamate. ATP + UDP-N-acetylmuramoyl-L-alanine + D-Glutamate <=> ADP + Orthophosphate + UDP-N-acetylmuramoyl-L-alanyl-D-glutamate (R02783, EC 6.3.2.9). Catalysed by UDP-N-acetylmuramoylalanine--D-glutamate ligase: murD (AFAEC_0316).
- UDP-N-acetylmuramoyl-L-alanyl-gamma-D-glutamyl-L-lysine <=> UDPMurNAc(oyl-L-Ala-D-gamma-Glu-L-Lys-D-Ala-D-Ala). ATP + UDP-N-acetylmuramoyl-L-alanyl-gamma-D-glutamyl-L-lysine + D-Alanyl-D-alanine <=> ADP + Orthophosphate + UDPMurNAc(oyl-L-Ala-D-gamma-Glu-L-Lys-D-Ala-D-Ala) (R04573, EC 6.3.2.10). Catalysed by UDP-N-acetylmuramoyl-tripeptide--D-alanyl-D-alanine ligase: murF.
- UDPMurNAc(oyl-L-Ala-D-gamma-Glu-L-Lys-D-Ala-D-Ala) <=> MurAc(oyl-L-Ala-D-gamma-Glu-L-Lys-D-Ala-D-Ala)-diphospho-undecaprenol. UDPMurNAc(oyl-L-Ala-D-gamma-Glu-L-Lys-D-Ala-D-Ala) + di-trans,poly-cis-Undecaprenyl phosphate <=> UMP + MurAc(oyl-L-Ala-D-gamma-Glu-L-Lys-D-Ala-D-Ala)-diphospho-undecaprenol (R05629, EC 2.7.8.13). Catalysed by phospho-N-acetylmuramoyl-pentapeptide-transferase: mraY.
- MurAc(oyl-L-Ala-D-gamma-Glu-L-Lys-D-Ala-D-Ala)-diphospho-undecaprenol <=> Undecaprenyl-diphospho-N-acetylmuramoyl-(N-acetylglucosamine)-L-alanyl-gamma-D-glutamyl-L-lysyl-D-alanyl-D-alanine. MurAc(oyl-L-Ala-D-gamma-Glu-L-Lys-D-Ala-D-Ala)-diphospho-undecaprenol + UDP-N-acetyl-alpha-D-glucosamine <=> Undecaprenyl-diphospho-N-acetylmuramoyl-(N-acetylglucosamine)-L-alanyl-gamma-D-glutamyl-L-lysyl-D-alanyl-D-alanine + UDP (R05662, EC 2.4.1.227). Catalysed by UDP-N-acetylglucosamine--N-acetylmuramyl-(pentapeptide) pyrophosphoryl-undecaprenol N-acetylglucosamine transferase: murG.
- XTP <=> Xanthosine 5'-phosphate. XTP + H2O <=> Xanthosine 5'-phosphate + Diphosphate (R02720, EC 3.6.1.66). Catalysed by XTP/dITP diphosphohydrolase: AFAEC_1641.
- Pantetheine <=> Pantetheine 4'-phosphate. ATP + Pantetheine <=> ADP + Pantetheine 4'-phosphate (R02971, EC 2.7.1.33). Catalysed by type III pantothenate kinase: coaX.
- UDP-N-acetylmuramoyl-L-alanine <=> UDP-N-acetylmuramate. ATP + UDP-N-acetylmuramate + L-Alanine <=> ADP + Orthophosphate + UDP-N-acetylmuramoyl-L-alanine (R03193, EC 6.3.2.8). Catalysed by UDP-N-acetylmuramate--alanine ligase: murC (AFAEC_2040).
- O-Acetyl-L-homoserine <=> L-Cystathionine. O-Acetyl-L-homoserine + L-Cysteine <=> L-Cystathionine + Acetate (R03217, EC 2.5.1.48). Catalysed by cystathionine gamma-synthase: AFAEC_1746.
- 2',3'-Cyclic AMP <=> 3'-AMP. 2',3'-Cyclic AMP + H2O <=> 3'-AMP (R03537, EC 3.1.4.16). Catalysed by 2',3'-cyclic-nucleotide 2'-phosphodiesterase: AFAEC_1461.
- 3'-AMP <=> Adenosine. 3'-AMP + H2O <=> Adenosine + Orthophosphate (R01562, EC 3.1.3.6). Catalysed by 5'/3'-nucleotidase: umpG.
- 2',3'-Cyclic UMP <=> 3'-UMP. 2',3'-Cyclic UMP + H2O <=> 3'-UMP (R03538, EC 3.1.4.16). Catalysed by 2',3'-cyclic-nucleotide 2'-phosphodiesterase: AFAEC_1461.
- 3'-UMP <=> Uridine. 3'-UMP + H2O <=> Uridine + Orthophosphate (R01877, EC 3.1.3.6). Catalysed by 5'/3'-nucleotidase: umpG.
- Carbamate <=> Carbamoyl phosphate. ATP + Carbamate <=> ADP + Carbamoyl phosphate (R01395, EC 6.3.5.5). Catalysed by carbamoyl-phosphate synthase large subunit: carB; carbamoyl-phosphate synthase small subunit: carA.
- D-Allose 6-phosphate <=> D-Allulose 6-phosphate (R09030, EC 5.3.1.6). Catalysed by ribose 5-phosphate isomerase B: rpiB.
- L-Selenocysteine <=> L-Alanine + Hydrogen selenide. L-Selenocysteine + Reduced acceptor <=> Hydrogen selenide + L-Alanine + Acceptor (R03599, EC 4.4.1.16). Catalysed by cysteine desulfurase / selenocysteine lyase: sufS (AFAEC_1606), AFAEC_2289.
- Hydrogen selenide <=> Selenophosphoric acid. ATP + Hydrogen selenide + H2O <=> AMP + Selenophosphoric acid + Orthophosphate (R03595, EC 2.7.9.3). Catalysed by selenide, water dikinase: selD (AFAEC_0789).
- Selenophosphoric acid <=> L-Selenocysteinyl-tRNA(Sec). L-Seryl-tRNA(Sec) + Selenophosphoric acid <=> L-Selenocysteinyl-tRNA(Sec) + Orthophosphate (R08219, EC 2.9.1.1). Catalysed by L-seryl-tRNA(Ser) seleniumtransferase: selA (AFAEC_0781).
- Linoleate <=> Phosphatidylcholine. Phosphatidylcholine + H2O <=> 1-Acyl-sn-glycero-3-phosphocholine + Linoleate (R07064, EC 3.1.1.4). Catalysed by phospholipase A1/A2: pldA.
- Glutaminyl-tRNA <=> L-Glutamyl-tRNA(Gln). Glutaminyl-tRNA + L-Glutamate + Orthophosphate + ADP <=> L-Glutamyl-tRNA(Gln) + L-Glutamine + ATP + H2O (R03905, EC 6.3.5.7). Catalysed by aspartyl-tRNA(Asn)/glutamyl-tRNA(Gln) amidotransferase subunit A: gatA (AFAEC_1022); aspartyl-tRNA(Asn)/glutamyl-tRNA(Gln) amidotransferase subunit B: gatB (AFAEC_2230); aspartyl-tRNA(Asn)/glutamyl-tRNA(Gln) amidotransferase subunit C: gatC (AFAEC_2044).
- 2',3'-Cyclic CMP <=> 3'-CMP. 2',3'-Cyclic CMP + H2O <=> 3'-CMP (R03929, EC 3.1.4.16). Catalysed by 2',3'-cyclic-nucleotide 2'-phosphodiesterase: AFAEC_1461.
- 3'-CMP <=> Cytidine. 3'-CMP + H2O <=> Cytidine + Orthophosphate (R02370, EC 3.1.3.6). Catalysed by 5'/3'-nucleotidase: umpG.
- L-Selenocysteine <=> L-Selenocystathionine. O-Phosphorylhomoserine + L-Selenocysteine <=> L-Selenocystathionine + Orthophosphate (R04944, EC 2.5.1.48). Catalysed by cystathionine gamma-synthase: AFAEC_1746.
- L-Selenocystathionine <=> Selenohomocysteine. L-Selenocystathionine + H2O <=> Selenohomocysteine + Ammonia + Pyruvate (R04941, EC 4.4.1.13). Catalysed by cysteine-S-conjugate beta-lyase: metC; cysteine-S-conjugate beta-lyase: AFAEC_1476.
- Selenohomocysteine <=> L-Selenomethionine. Selenohomocysteine + 5-Methyltetrahydropteroyltri-L-glutamate <=> L-Selenomethionine + Tetrahydropteroyltri-L-glutamate (R09365, EC 2.1.1.13, 2.1.1.14). Catalysed by 5-methyltetrahydrofolate--homocysteine methyltransferase: metH; 5-methyltetrahydropteroyltriglutamate--homocysteine methyltransferase: metE.
- L-Selenomethionine <=> Selenomethionyl-tRNA(Met). ATP + L-Selenomethionine + tRNA(Met) <=> AMP + Diphosphate + Selenomethionyl-tRNA(Met) (R04773, EC 6.1.1.10). Catalysed by methionyl-tRNA synthetase: metS (AFAEC_1198).
- L-Selenocysteine <=> L-Selenocystathionine. O-Succinyl-L-homoserine + L-Selenocysteine <=> L-Selenocystathionine + Succinate (R04946, EC 2.5.1.48). Catalysed by cystathionine gamma-synthase: AFAEC_1746.
- 2',3'-Cyclic GMP <=> Guanosine 3'-phosphate. 2',3'-Cyclic GMP + H2O <=> Guanosine 3'-phosphate (R05135, EC 3.1.4.16). Catalysed by 2',3'-cyclic-nucleotide 2'-phosphodiesterase: AFAEC_1461.
- Guanosine 3'-phosphate <=> Guanosine. Guanosine 3'-phosphate + H2O <=> Guanosine + Orthophosphate (R02148, EC 3.1.3.6). Catalysed by 5'/3'-nucleotidase: umpG.
- 4-Chlorocatechol <=> 5-Chloro-2-hydroxymuconic semialdehyde. 4-Chlorocatechol + Oxygen <=> 5-Chloro-2-hydroxymuconic semialdehyde (R05406, EC 1.13.11.2). Catalysed by catechol 2,3-dioxygenase: dmpB.
- 1-(1-Alkenyl)-sn-glycero-3-phosphoethanolamine <=> O-1-Alk-1-enyl-2-acyl-sn-glycero-3-phosphoethanolamine. O-1-Alk-1-enyl-2-acyl-sn-glycero-3-phosphoethanolamine + H2O <=> 1-(1-Alkenyl)-sn-glycero-3-phosphoethanolamine + Carboxylate (R07379, EC 3.1.1.4). Catalysed by phospholipase A1/A2: pldA.
- (S)-2-Aminobutanoate <=> 2-Oxobutanoate. (S)-2-Aminobutanoate + 2-Oxoglutarate <=> 2-Oxobutanoate + L-Glutamate (R10991, EC 2.6.1.42). Catalysed by branched-chain amino acid aminotransferase: ilvE.
- Acyl-[acyl-carrier protein] <=> Acyl phosphate. Acyl-[acyl-carrier protein] + Orthophosphate <=> Acyl phosphate + Acyl-carrier protein (R12240, EC 2.3.1.274). Catalysed by phosphate acyltransferase: plsX (AFAEC_1966).
- Acyl-[acyl-carrier protein] + Malonyl-[acyl-carrier protein] <=> 3-Oxoacyl-[acyl-carrier protein] + CO2 + Acyl-carrier protein (R02768, EC 2.3.1.179). Catalysed by 3-oxoacyl-[acyl-carrier-protein] synthase II: fabF.

[Other genes on the map]
- ccoN (AFAEC_0233): cytochrome c oxidase CcoNOPQ, cbb3-type, subunit I [K00404; EC 7.1.1.9]
- ccoO (AFAEC_0234): cytochrome c oxidase CcoNOPQ, cbb3-type, membrane-bound monoheme cytochrome c subunit II [K00405]
- ccoP (AFAEC_0236): cytochrome c oxidase CcoNOPQ, cbb3-type, membrane-bound monoheme cytochrome c subunit III [K00406]
- ccoQ (AFAEC_0235): cytochrome c oxidase CcoNOPQ, cbb3-type, subunit IV [K00407]
- petA (AFAEC_0264): ubiquinol cytochrome c oxidoreductase PetABC, [2Fe-2S] subunit [K00411; EC 7.1.1.8]
- petB (AFAEC_0263): ubiquinol cytochrome c oxidoreductase PetABC, cytochrome b subunit [K00412]
- petC (AFAEC_0262): ubiquinol cytochrome c oxidoreductase PetABC, membrane-bound cytochrome c subunit [K00413]
- atpB (AFAEC_0269): ATP synthase, F0 complex, a subunit [K02108]
- atpF (AFAEC_1674): ATP synthase, F0 complex, b subunit [K02109]
- atpF' (AFAEC_1675): ATP synthase, F0 complex, b' subunit [K02109]
- atpE (AFAEC_1760): ATP synthase, F0 complex, c subunit [K02110]
- atpA (AFAEC_1672): ATP synthase, F1 complex, alpha subunit [K02111; EC 7.1.2.2, 7.2.2.1]
- atpD (AFAEC_1670): ATP synthase, F1 complex, beta subunit [K02112; EC 7.1.2.2, 7.2.2.1]
- atpH (AFAEC_1673): ATP synthase, F1 complex, delta subunit [K02113]
- atpC (AFAEC_1669): ATP synthase, F1 complex, epsilon subunit [K02114]
- atpG (AFAEC_1671): ATP synthase, F1 complex, gamma subunit [K02115]
- waaC (AFAEC_0456): heptosyltransferase I [K02841; EC 2.4.99.23]
- waaF (AFAEC_0479): heptosyltransferase II [K02843; EC 2.4.99.24]
- ftsI (AFAEC_0303): cell division protein FtsI / penicillin-binding protein [K03587; EC 3.4.16.4]
- ndh (AFAEC_0127): NADH dehydrogenase [K03885; EC 1.6.5.9]
- pbpA (AFAEC_0312): penicillin-binding protein 1A [K05366; EC 2.4.99.28, 3.4.16.4]
- mrdA (AFAEC_1334): penicillin-binding protein 2 [K05515; EC 3.4.16.4]
- AFAEC_2130: D-alanyl-D-alanine carboxypeptidase, peptidase S11 family [K07258; EC 3.4.16.4]
- cccA1 (AFAEC_0683): periplasmic monoheme cytochrome c553 [K08738]
- cccA2 (AFAEC_1220): periplasmic monoheme cytochrome c553 [K08738]
- AFAEC_1626: cytochrome c [K08738]

The pathway described above: Metabolic pathways - Aliarcobacter faecis
KEGG pathway afc01100

[Modules complete in this genome]
- Lysine biosynthesis, DAP dehydrogenase pathway, aspartate => lysine (M00526)
- Valine/isoleucine biosynthesis, pyruvate => valine / 2-oxobutanoate => isoleucine (M00019)
- Cysteine biosynthesis, serine => cysteine (M00021)
- Shikimate pathway, phosphoenolpyruvate + erythrose-4P => chorismate (M00022)
- Tryptophan biosynthesis, chorismate => tryptophan (M00023)
- Histidine biosynthesis, PRPP => histidine (M00026)
- Ornithine biosynthesis, glutamate => ornithine (M00028)
- Adenine ribonucleotide biosynthesis, IMP => ADP,ATP (M00049)
- Guanine ribonucleotide biosynthesis, IMP => GDP,GTP (M00050)
- Pyrimidine ribonucleotide biosynthesis, UMP => UDP/UTP,CDP/CTP (M00052)
- Cytochrome c oxidase, cbb3-type (M00156)
- Deoxyribonucleotide biosynthesis, ADP/GDP/CDP/UDP => dATP/dGTP/dCTP/dUTP (M00053)
- CMP-KDO biosynthesis, ribulose-5P => CMP-KDO (M00063)
- ADP-LDmanHep biosynthesis, sedoheptulose-7P => ADP-LDmanHep (M00064)
- NADH:quinone oxidoreductase, prokaryotes (M00144)
- Citrate cycle, first carbon oxidation, oxaloacetate => 2-oxoglutarate (M00010)
- Glycolysis, core module involving three-carbon compounds (M00002)
- Gluconeogenesis, oxaloacetate => fructose-6P (M00003)
- PRPP biosynthesis, ribose-5P => PRPP (M00005)
- NAD biosynthesis, aspartate => quinolinate => NAD (M00115)
- Pantothenate biosynthesis, valine/L-aspartate => pantothenate (M00119)
- Pentose phosphate pathway, non-oxidative phase, fructose-6P => ribose-5P (M00007)
- Proline biosynthesis, glutamate => proline (M00015)
- Methionine biosynthesis, aspartate => homoserine => methionine (M00017)
- Threonine biosynthesis, aspartate => homoserine => threonine (M00018)
- Coenzyme A biosynthesis, pantothenate => CoA (M00120)
- Heme biosynthesis, plants and bacteria, glutamate => heme (M00121)
- Biotin biosynthesis, pimeloyl-ACP/CoA => biotin (M00123)
- Denitrification, nitrate => nitrogen (M00529)
- Cytochrome bc1 complex respiratory unit (M00151)
- Benzene degradation, benzene => catechol (M00548)
- Sulfur oxidation, SOX system, thiosulfate => sulfate (M00595)
- Isoleucine biosynthesis, threonine => 2-oxobutanoate => isoleucine (M00570)
- Catechol meta-cleavage, catechol => acetyl-CoA / 4-methylcatechol => propanoyl-CoA (M00569)
- F-type ATPase, prokaryotes and chloroplasts (M00157)
- Phosphate acetyltransferase-acetate kinase pathway, acetyl-CoA => acetate (M00579)
- Leucine biosynthesis, 2-oxoisovalerate => 2-oxoisocaproate (M00432)
- Fatty acid biosynthesis, initiation (M00082)
- Fatty acid biosynthesis, elongation (M00083)
- Pyruvate oxidation, pyruvate => acetyl-CoA (M00307)
- Phosphatidylethanolamine (PE) biosynthesis, PA => PS => PE (M00093)
- Arginine biosynthesis, ornithine => arginine (M00844)
- dTDP-L-Rha biosynthesis, Glc-1P => dTDP-L-Rha (M00793)
- Molybdenum cofactor biosynthesis, GTP => molybdenum cofactor (M00880)
- Menaquinone biosynthesis, modified futalosine pathway (M00931)
- UDP-GlcNAc biosynthesis, prokaryotes, Fru-6P => UDP-GlcNAc (M00909)
- Thiamine salvage pathway, HMP/HET => TMP (M00899)
- UDP-MurNAc biosynthesis, Fru-6P => UDP-MurNAc (M00995)
- PreQ1 biosynthesis, GTP => 7-Aminomethyl-7-deazaguanine (M00988)
- UDP-GlcA/GalA biosynthesis, UDP-Glc => UDP-GlcA => UDP-GalA (M00999)
- UDP-BacNAc4NAc biosynthesis, UDP-GlcNAc => UDP-BacNAc4NAc (M01010)

[Related pathways]
- Glycolysis / Gluconeogenesis; Citrate cycle (TCA cycle); Pentose phosphate pathway; Pentose and glucuronate interconversions; Fructose and mannose metabolism; Galactose metabolism; Ascorbate and aldarate metabolism; Fatty acid biosynthesis; Secondary bile acid biosynthesis; Ubiquinone and other terpenoid-quinone biosynthesis; Oxidative phosphorylation; Arginine biosynthesis; Purine metabolism; Pyrimidine metabolism; Alanine, aspartate and glutamate metabolism; Glycine, serine and threonine metabolism; Monobactam biosynthesis; Cysteine and methionine metabolism; Valine, leucine and isoleucine degradation; Valine, leucine and isoleucine biosynthesis; Lysine biosynthesis; Arginine and proline metabolism; Carbapenem biosynthesis; Histidine metabolism; Tyrosine metabolism; Phenylalanine metabolism; Chlorocyclohexane and chlorobenzene degradation; Benzoate degradation; Tryptophan metabolism; Phenylalanine, tyrosine and tryptophan biosynthesis; Novobiocin biosynthesis; beta-Alanine metabolism; Taurine and hypotaurine metabolism; Selenocompound metabolism; Cyanoamino acid metabolism; D-Amino acid metabolism; Glutathione metabolism; Starch and sucrose metabolism; Amino sugar and nucleotide sugar metabolism; Streptomycin biosynthesis; Polyketide sugar unit biosynthesis; Acarbose and validamycin biosynthesis; Lipopolysaccharide biosynthesis; O-Antigen nucleotide sugar biosynthesis; Exopolysaccharide biosynthesis; Peptidoglycan biosynthesis; Teichoic acid biosynthesis; Glycerolipid metabolism; Inositol phosphate metabolism; Glycerophospholipid metabolism; Ether lipid metabolism; alpha-Linolenic acid metabolism; Pyruvate metabolism; Dioxin degradation; Xylene degradation; Toluene degradation; Glyoxylate and dicarboxylate metabolism; Propanoate metabolism; Styrene degradation; Butanoate metabolism; C5-Branched dibasic acid metabolism; One carbon pool by folate; Methane metabolism; Carbon fixation by Calvin cycle; Other carbon fixation pathways; Thiamine metabolism; Riboflavin metabolism; Vitamin B6 metabolism; Nicotinate and nicotinamide metabolism; Pantothenate and CoA biosynthesis; Biotin metabolism; Lipoic acid metabolism; Folate biosynthesis; Porphyrin metabolism; Terpenoid backbone biosynthesis; Nitrogen metabolism; Sulfur metabolism; Biosynthesis of various antibiotics; Biosynthesis of various plant secondary metabolites
